2-Oxocarboxylic acid metabolism - Escherichia coli K-12 W3110
KEGG pathway ecj01210
Organism: Escherichia coli K-12 W3110 (Prokaryotes > Bacteria > Enterobacteria > Escherichia)
The steps and any description are KEGG's general ones. This genome's genes are matched to them by orthology.
Class: Pathway map

2-Oxocarboxylic acids, also called 2-oxo acids and alpha-keto acids, are the most elementary set of metabolites that includes pyruvate (2-oxopropanoate), 2-oxobutanoate, oxaloacetate (2-oxosuccinate) and 2-oxoglutarate. This diagram illustrates the architecture of chain extension and modification reaction modules for 2-oxocarboxylic acids. The chain extension module RM001 is a tricarboxylic pathway where acetyl-CoA derived carbon is used to extend the chain length by one. The chain modification modules RM002 (including RM032) and RM033, together with a reductive amination step (RC00006 or RC00036), generate basic and branched-chain amino acids, respectively. The modification module RM030 is used in the biosynthesis of glucosinolates, a class of plant secondary metabolites, for conversion to oxime followed by addition of thio-glucose moiety. Furthermore, the chain extension from 2-oxoadipate to 2-oxosuberate is followed by coenzyme B biosynthesis in methonogenic archaea.

Valine/isoleucine biosynthesis, pyruvate => valine / 2-oxobutanoate => isoleucine (module M00019, complete in this genome):
1) Pyruvate => (S)-2-Acetolactate. (S)-2-Acetolactate + CO2 <=> 2 Pyruvate (R00226, EC 2.2.1.6). Catalysed by acetolactate synthase I/II/III large subunit: ilvI (JW0076), ilvB (JW3646); acetolactate synthase I/III small subunit: ilvH (JW0077), ilvN (JW3645); acetolactate synthase II small subunit: ilvM (JW3742).
2) (S)-2-Acetolactate <=> 3-Hydroxy-3-methyl-2-oxobutanoic acid (R05071, EC 1.1.1.86). Catalysed by ketol-acid reductoisomerase: ilvC (JW3747).
3) 3-Hydroxy-3-methyl-2-oxobutanoic acid => (R)-2,3-Dihydroxy-3-methylbutanoate. (R)-2,3-Dihydroxy-3-methylbutanoate + NADP+ <=> 3-Hydroxy-3-methyl-2-oxobutanoic acid + NADPH + H+ (R04440, EC 1.1.1.86). Catalysed by ketol-acid reductoisomerase: ilvC.
  Alternative to steps 2-3: (S)-2-Acetolactate => (R)-2,3-Dihydroxy-3-methylbutanoate. (R)-2,3-Dihydroxy-3-methylbutanoate + NADP+ <=> (S)-2-Acetolactate + NADPH + H+ (R04439, EC 1.1.1.86). Catalysed by ketol-acid reductoisomerase: ilvC.
4) (R)-2,3-Dihydroxy-3-methylbutanoate => 3-Methyl-2-oxobutanoic acid. (R)-2,3-Dihydroxy-3-methylbutanoate <=> 3-Methyl-2-oxobutanoic acid + H2O (R04441, EC 4.2.1.9). Catalysed by dihydroxy-acid dehydratase: ilvD (JW5605).
5) 3-Methyl-2-oxobutanoic acid <=> L-Valine. L-Valine + 2-Oxoglutarate <=> 3-Methyl-2-oxobutanoic acid + L-Glutamate (R01214, EC 2.6.1.42). Catalysed by branched-chain amino acid aminotransferase: ilvE (JW5606).
6) New starting compound: 2-Oxobutanoate => (S)-2-Aceto-2-hydroxybutanoate. Pyruvate + 2-Oxobutanoate <=> (S)-2-Aceto-2-hydroxybutanoate + CO2 (R08648, EC 2.2.1.6). Catalysed by acetolactate synthase I/II/III large subunit: ilvI, ilvB; acetolactate synthase I/III small subunit: ilvH, ilvN; acetolactate synthase II small subunit: ilvM.
7) (S)-2-Aceto-2-hydroxybutanoate <=> (R)-3-Hydroxy-3-methyl-2-oxopentanoate (R05069, EC 1.1.1.86). Catalysed by ketol-acid reductoisomerase: ilvC.
8) (R)-3-Hydroxy-3-methyl-2-oxopentanoate => (R)-2,3-Dihydroxy-3-methylpentanoate. (R)-2,3-Dihydroxy-3-methylpentanoate + NADP+ <=> (R)-3-Hydroxy-3-methyl-2-oxopentanoate + NADPH + H+ (R05068, EC 1.1.1.86). Catalysed by ketol-acid reductoisomerase: ilvC.
9) (R)-2,3-Dihydroxy-3-methylpentanoate => (S)-3-Methyl-2-oxopentanoic acid. (R)-2,3-Dihydroxy-3-methylpentanoate <=> (S)-3-Methyl-2-oxopentanoic acid + H2O (R05070, EC 4.2.1.9). Catalysed by dihydroxy-acid dehydratase: ilvD.
10) (S)-3-Methyl-2-oxopentanoic acid <=> L-Isoleucine. L-Isoleucine + 2-Oxoglutarate <=> (S)-3-Methyl-2-oxopentanoic acid + L-Glutamate (R02199, EC 2.6.1.42). Catalysed by branched-chain amino acid aminotransferase: ilvE.

Citrate cycle, first carbon oxidation, oxaloacetate => 2-oxoglutarate (module M00010, complete in this genome):
1) Oxaloacetate + Acetyl-CoA => Citrate. Citrate + CoA <=> Acetyl-CoA + H2O + Oxaloacetate (R00351, EC 2.3.3.1, 2.3.3.5). Catalysed by citrate synthase: gltA (JW0710); 2-methylcitrate synthase: prpC (JW0324).
2) Citrate => Isocitrate. Citrate <=> cis-Aconitate + H2O (R01325, EC 4.2.1.3). Catalysed by aconitate hydratase 2 / 2-methylisocitrate dehydratase: acnB (JW0114); aconitate hydratase A / 2-methylisocitrate dehydratase: acnA (JW1268). Then: Isocitrate <=> cis-Aconitate + H2O (R01900, EC 4.2.1.3). Catalysed by aconitate hydratase 2 / 2-methylisocitrate dehydratase: acnB; aconitate hydratase A / 2-methylisocitrate dehydratase: acnA. Alternatively: Citrate <=> Isocitrate (R01324, EC 4.2.1.3). Catalysed by aconitate hydratase 2 / 2-methylisocitrate dehydratase: acnB; aconitate hydratase A / 2-methylisocitrate dehydratase: acnA.
3) Isocitrate => 2-Oxoglutarate. Isocitrate + NADP+ <=> Oxalosuccinate + NADPH + H+ (R01899, EC 1.1.1.42). Catalysed by isocitrate dehydrogenase: icd (JW1122). Then: Oxalosuccinate <=> 2-Oxoglutarate + CO2 (R00268, EC 1.1.1.42). Catalysed by isocitrate dehydrogenase: icd. Alternatively: Isocitrate + NADP+ <=> 2-Oxoglutarate + CO2 + NADPH + H+ (R00267, EC 1.1.1.42). Catalysed by isocitrate dehydrogenase: icd.

Ornithine biosynthesis, glutamate => ornithine (module M00028, complete in this genome):
1) L-Glutamate => N-Acetyl-L-glutamate. Acetyl-CoA + L-Glutamate <=> CoA + N-Acetyl-L-glutamate (R00259, EC 2.3.1.1). Catalysed by amino-acid N-acetyltransferase: argA (JW2786).
2) N-Acetyl-L-glutamate => N-Acetyl-L-glutamate 5-phosphate. ATP + N-Acetyl-L-glutamate <=> ADP + N-Acetyl-L-glutamate 5-phosphate (R02649, EC 2.7.2.8). Catalysed by acetylglutamate kinase: argB (JW5553).
3) N-Acetyl-L-glutamate 5-phosphate => N-Acetyl-L-glutamate 5-semialdehyde. N-Acetyl-L-glutamate 5-semialdehyde + Orthophosphate + NADP+ <=> N-Acetyl-L-glutamate 5-phosphate + NADPH + H+ (R03443, EC 1.2.1.38). Catalysed by N-acetyl-gamma-glutamyl-phosphate reductase: argC (JW3930).
4) N-Acetyl-L-glutamate 5-semialdehyde => N-Acetylornithine. N-Acetylornithine + 2-Oxoglutarate <=> N-Acetyl-L-glutamate 5-semialdehyde + L-Glutamate (R02283, EC 2.6.1.11). Catalysed by acetylornithine/N-succinyldiaminopimelate aminotransferase: argD (JW3322).
5) N-Acetylornithine => L-Ornithine. N-Acetylornithine + H2O <=> Acetate + L-Ornithine (R00669, EC 3.5.1.16). Catalysed by acetylornithine deacetylase: argE (JW3929).

Leucine biosynthesis, 2-oxoisovalerate => 2-oxoisocaproate (module M00432, complete in this genome):
1) 3-Methyl-2-oxobutanoic acid + Acetyl-CoA => alpha-Isopropylmalate. alpha-Isopropylmalate + CoA <=> Acetyl-CoA + 3-Methyl-2-oxobutanoic acid + H2O (R01213, EC 2.3.3.13). Catalysed by 2-isopropylmalate synthase: leuA (JW0073).
2) alpha-Isopropylmalate => (2R,3S)-3-Isopropylmalate. alpha-Isopropylmalate <=> 2-Isopropylmaleate + H2O (R03968, EC 4.2.1.33). Catalysed by 3-isopropylmalate/(R)-2-methylmalate dehydratase large subunit: leuC (JW0071); 3-isopropylmalate/(R)-2-methylmalate dehydratase small subunit: leuD (JW0070). Then: (2R,3S)-3-Isopropylmalate <=> 2-Isopropylmaleate + H2O (R04001, EC 4.2.1.33). Catalysed by 3-isopropylmalate/(R)-2-methylmalate dehydratase large subunit: leuC; 3-isopropylmalate/(R)-2-methylmalate dehydratase small subunit: leuD.
3) (2R,3S)-3-Isopropylmalate => 4-Methyl-2-oxopentanoate. (2R,3S)-3-Isopropylmalate + NAD+ <=> (2S)-2-Isopropyl-3-oxosuccinate + NADH + H+ (R04426, EC 1.1.1.85). Catalysed by 3-isopropylmalate dehydrogenase: leuB (JW5807). Then: 4-Methyl-2-oxopentanoate + CO2 <=> (2S)-2-Isopropyl-3-oxosuccinate (R01652). Non-enzymatic.

Pyruvate oxidation, pyruvate => acetyl-CoA (module M00307, complete in this genome):
1) Pyruvate + Thiamin diphosphate => 2-(alpha-Hydroxyethyl)thiamine diphosphate. Pyruvate + Thiamin diphosphate <=> 2-(alpha-Hydroxyethyl)thiamine diphosphate + CO2 (R00014, EC 1.2.4.1, 2.2.1.6). Catalysed by pyruvate dehydrogenase E1 component: aceE (JW0110); acetolactate synthase I/II/III large subunit: ilvI, ilvB; acetolactate synthase I/III small subunit: ilvH, ilvN; acetolactate synthase II small subunit: ilvM.
2) 2-(alpha-Hydroxyethyl)thiamine diphosphate + Enzyme N6-(lipoyl)lysine <=> [Dihydrolipoyllysine-residue acetyltransferase] S-acetyldihydrolipoyllysine + Thiamin diphosphate (R03270, EC 1.2.4.1). Catalysed by pyruvate dehydrogenase E1 component: aceE.
3) [Dihydrolipoyllysine-residue acetyltransferase] S-acetyldihydrolipoyllysine => Acetyl-CoA + Enzyme N6-(dihydrolipoyl)lysine. Acetyl-CoA + Enzyme N6-(dihydrolipoyl)lysine <=> CoA + [Dihydrolipoyllysine-residue acetyltransferase] S-acetyldihydrolipoyllysine (R02569, EC 2.3.1.12). Catalysed by pyruvate dehydrogenase E2 component (dihydrolipoyllysine-residue acetyltransferase): aceF (JW0111).
  Alternative to steps 1-3: Pyruvate => Acetyl-CoA. Pyruvate + CoA + NAD+ <=> Acetyl-CoA + CO2 + NADH + H+ (R00209, EC 1.2.1.104). Catalysed by pyruvate dehydrogenase E1 component: aceE; dihydrolipoyl dehydrogenase: lpd (JW0112); pyruvate dehydrogenase E2 component (dihydrolipoyllysine-residue acetyltransferase): aceF. Alternatively: 2 Reduced ferredoxin + Acetyl-CoA + CO2 + 2 H+ <=> 2 Oxidized ferredoxin + Pyruvate + CoA (R01196, EC 1.2.7.1). Catalysed by pyruvate-ferredoxin/flavodoxin oxidoreductase: ydbK (JW1372). Alternatively: Pyruvate + CoA + Oxidized flavodoxin <=> Acetyl-CoA + CO2 + Reduced flavodoxin (R10866, EC 1.2.8.1). Catalysed by pyruvate-ferredoxin/flavodoxin oxidoreductase: ydbK.
4) Enzyme N6-(dihydrolipoyl)lysine => Enzyme N6-(lipoyl)lysine. Enzyme N6-(dihydrolipoyl)lysine + NAD+ <=> Enzyme N6-(lipoyl)lysine + NADH + H+ (R07618, EC 1.8.1.4). Catalysed by dihydrolipoyl dehydrogenase: lpd.

Isoleucine biosynthesis, pyruvate => 2-oxobutanoate (module M00535, partly present):
1) Pyruvate => (R)-2-Methylmalate. Reaction R07399. No gene is listed for this step.
2) (R)-2-Methylmalate => 2-Methylmaleate. (R)-2-Methylmalate <=> 2-Methylmaleate + H2O (R03896, EC 4.2.1.35). Catalysed by 3-isopropylmalate/(R)-2-methylmalate dehydratase large subunit: leuC; 3-isopropylmalate/(R)-2-methylmalate dehydratase small subunit: leuD.
3) 2-Methylmaleate => D-erythro-3-Methylmalate. 2-Methylmaleate + H2O <=> D-erythro-3-Methylmalate (R03898, EC 4.2.1.35). Catalysed by 3-isopropylmalate/(R)-2-methylmalate dehydratase large subunit: leuC; 3-isopropylmalate/(R)-2-methylmalate dehydratase small subunit: leuD.
4) D-erythro-3-Methylmalate => 2-Oxobutanoate. 2-Oxobutanoate + CO2 + NADH + H+ <=> D-erythro-3-Methylmalate + NAD+ (R00994, EC 1.1.1.85). Catalysed by 3-isopropylmalate dehydrogenase: leuB.

Further reactions:
  L-Aspartate => 4-Phospho-L-aspartate. ATP + L-Aspartate <=> ADP + 4-Phospho-L-aspartate (R00480, EC 2.7.2.4). Catalysed by aspartate kinase: lysC (JW3984).
  4-Phospho-L-aspartate => L-Aspartate 4-semialdehyde. L-Aspartate 4-semialdehyde + Orthophosphate + NADP+ <=> 4-Phospho-L-aspartate + NADPH + H+ (R02291, EC 1.2.1.11). Catalysed by aspartate-semialdehyde dehydrogenase: asd (JW3396).
  2-Oxoglutarate <=> L-Glutamate. L-Alanine + 2-Oxoglutarate <=> Pyruvate + L-Glutamate (R00258, EC 2.6.1.2). Catalysed by alanine-synthesizing transaminase: yfbQ (JW2287).
  Links 2-Oxoglutarate + L-Phenylalanine and L-Glutamate + Phenylpyruvate. L-Phenylalanine + 2-Oxoglutarate <=> Phenylpyruvate + L-Glutamate (R00694, EC 2.6.1.1). Catalysed by aspartate aminotransferase: aspC (JW0911).
  Links 2-Oxoglutarate + L-Tyrosine and L-Glutamate + 3-(4-Hydroxyphenyl)pyruvate. L-Tyrosine + 2-Oxoglutarate <=> 3-(4-Hydroxyphenyl)pyruvate + L-Glutamate (R00734, EC 2.6.1.1). Catalysed by aspartate aminotransferase: aspC.
  2-Oxoglutarate => Succinyl-CoA. 2-Oxoglutarate + CoA + NAD+ <=> Succinyl-CoA + CO2 + NADH + H+ (R08549, EC 1.2.1.105). Catalysed by 2-oxoglutarate dehydrogenase E1 component: sucA (JW0715); dihydrolipoyl dehydrogenase: lpd; 2-oxoglutarate dehydrogenase E2 component (dihydrolipoamide succinyltransferase): sucB (JW0716).
  2-Oxoadipate => Glutaryl-CoA. 2-Oxoadipate + CoA + NAD+ <=> Glutaryl-CoA + CO2 + NADH + H+ (R01933, EC 1.2.1.-). Catalysed by dihydrolipoyl dehydrogenase: lpd; 2-oxoglutarate dehydrogenase E2 component (dihydrolipoamide succinyltransferase): sucB.
  3-Methyl-2-oxobutanoic acid => 2-Methylpropanoyl-CoA. 3-Methyl-2-oxobutanoic acid + CoA + NAD+ <=> 2-Methylpropanoyl-CoA + CO2 + NADH + H+ (R01210, EC 1.2.1.25). Catalysed by dihydrolipoyl dehydrogenase: lpd.
  2-Oxobutanoate <=> (S)-2-Aminobutanoate. (S)-2-Aminobutanoate + 2-Oxoglutarate <=> 2-Oxobutanoate + L-Glutamate (R10991, EC 2.6.1.42). Catalysed by branched-chain amino acid aminotransferase: ilvE.
  (S)-3-Methyl-2-oxopentanoic acid => (S)-2-Methylbutanoyl-CoA. (S)-3-Methyl-2-oxopentanoic acid + CoA + NAD+ <=> (S)-2-Methylbutanoyl-CoA + CO2 + NADH + H+ (R03171, EC 1.2.1.25). Catalysed by dihydrolipoyl dehydrogenase: lpd.
  Oxaloacetate <=> L-Aspartate. L-Aspartate + 2-Oxoglutarate <=> Oxaloacetate + L-Glutamate (R00355, EC 2.6.1.1). Catalysed by aspartate aminotransferase: aspC.
  alpha-Isopropylmalate => (2R,3S)-3-Isopropylmalate. (2R,3S)-3-Isopropylmalate <=> alpha-Isopropylmalate (R10170, EC 4.2.1.33). Catalysed by 3-isopropylmalate/(R)-2-methylmalate dehydratase large subunit: leuC; 3-isopropylmalate/(R)-2-methylmalate dehydratase small subunit: leuD.
  (2R,3S)-3-Isopropylmalate => 4-Methyl-2-oxopentanoate. (2R,3S)-3-Isopropylmalate + NAD+ <=> 4-Methyl-2-oxopentanoate + CO2 + NADH + H+ (R10052, EC 1.1.1.85). Catalysed by 3-isopropylmalate dehydrogenase: leuB.
  4-Methyl-2-oxopentanoate <=> L-Leucine. L-Leucine + 2-Oxoglutarate <=> 4-Methyl-2-oxopentanoate + L-Glutamate (R01090, EC 2.6.1.42). Catalysed by branched-chain amino acid aminotransferase: ilvE.
  4-Methyl-2-oxopentanoate => 3-Methylbutanoyl-CoA. 4-Methyl-2-oxopentanoate + CoA + NAD+ <=> 3-Methylbutanoyl-CoA + CO2 + NADH + H+ (R01651, EC 1.2.1.25). Catalysed by dihydrolipoyl dehydrogenase: lpd.
  2-(2'-Methylthio)ethylmalic acid <=> 3-(2'-Methylthio)ethylmalic acid (R08620, EC 4.2.1.170). Catalysed by 3-isopropylmalate/(R)-2-methylmalate dehydratase large subunit: leuC.
  Links 2-Oxo-5-methylthiopentanoic acid and Homomethionine. 2-Oxo-5-methylthiopentanoic acid + L-Amino acid <=> Homomethionine + 2-Oxo acid (R08622, EC 2.6.1.-). Catalysed by branched-chain amino acid aminotransferase: ilvE.
  2-(3'-Methylthio)propylmalic acid <=> 3-(3'-Methylthio)propylmalic acid (R08624, EC 4.2.1.170). Catalysed by 3-isopropylmalate/(R)-2-methylmalate dehydratase large subunit: leuC.
  Links 2-Oxo-6-methylthiohexanoic acid and Dihomomethionine. 2-Oxo-6-methylthiohexanoic acid + L-Amino acid <=> Dihomomethionine + 2-Oxo acid (R08626, EC 2.6.1.-). Catalysed by branched-chain amino acid aminotransferase: ilvE.
  2-(4'-Methylthio)butylmalic acid <=> 3-(4'-Methylthio)butylmalic acid (R08628, EC 4.2.1.170). Catalysed by 3-isopropylmalate/(R)-2-methylmalate dehydratase large subunit: leuC.
  2-(5'-Methylthio)pentylmalic acid <=> 3-(5'-Methylthio)pentylmalic acid (R08634, EC 4.2.1.170). Catalysed by 3-isopropylmalate/(R)-2-methylmalate dehydratase large subunit: leuC.
  2-(6'-Methylthio)hexylmalic acid <=> 3-(6'-Methylthio)hexylmalic acid (R08641, EC 4.2.1.170). Catalysed by 3-isopropylmalate/(R)-2-methylmalate dehydratase large subunit: leuC.
  2-(7'-Methylthio)heptylmalic acid <=> 3-(7'-Methylthio)heptylmalic acid (R08645, EC 4.2.1.170). Catalysed by 3-isopropylmalate/(R)-2-methylmalate dehydratase large subunit: leuC.

Modules complete in this genome:
  Valine/isoleucine biosynthesis, pyruvate => valine / 2-oxobutanoate => isoleucine (M00019)
  Ornithine biosynthesis, glutamate => ornithine (M00028)
  Citrate cycle, first carbon oxidation, oxaloacetate => 2-oxoglutarate (M00010)
  Citrate cycle, second carbon oxidation, 2-oxoglutarate => oxaloacetate (M00011)
  Leucine biosynthesis, 2-oxoisovalerate => 2-oxoisocaproate (M00432)
  Pyruvate oxidation, pyruvate => acetyl-CoA (M00307)

Related pathways:
  Citrate cycle (TCA cycle); Arginine biosynthesis; Alanine, aspartate and glutamate metabolism; Glycine, serine and threonine metabolism; Cysteine and methionine metabolism; Valine, leucine and isoleucine biosynthesis; Lysine biosynthesis; Lysine degradation; Pyruvate metabolism; Propanoate metabolism; Methane metabolism
